Bacterial secretion system - Streptomyces sp. Go40/10
KEGG pathway stgo03070
Organism: Streptomyces sp. Go40/10 (Prokaryotes > Bacteria > Actinomycetota > Streptomyces)
Genes are placed on KEGG's reference pathway by orthology. The organism may not use every step.
Only part of this genome's gene assignments is listed here.
Class: Environmental Information Processing > Membrane transport

Genes
* secA (KBP30_24615): preprotein translocase subunit SecA [K03070; EC 7.4.2.8]
* secE (KBP30_17605): preprotein translocase subunit SecE [K03073]
* secF (KBP30_32750): preprotein translocase subunit SecF [K03074]
* secG (KBP30_30120): preprotein translocase subunit SecG [K03075]
* secY (KBP30_17385): preprotein translocase subunit SecY [K03076]
* ffh (KBP30_12890): signal recognition particle subunit SRP54 [K03106; EC 3.6.5.4]
* ftsY (KBP30_12920): fused signal recognition particle receptor [K03110]
* tatA (KBP30_32000): sec-independent protein translocase protein TatA [K03116]
* tatC (KBP30_32005): sec-independent protein translocase protein TatC [K03118]
* yajC (KBP30_32740): preprotein translocase subunit YajC [K03210]
* yidC (KBP30_20825): YidC/Oxa1 family membrane protein insertase [K03217]
* yidC (KBP30_25240): YidC/Oxa1 family membrane protein insertase [K03217]
